AGORA2 Streptococcus sanguinis SK1087: Galactose metabolism
Organism: Streptococcus sanguinis SK1087
13 reactions and 19 genes.

reaction | equation | compartment | EC | gene rule | PMID
6-phospho-beta-galactosidase | H2O + Lactose 6-phosphate <-> 6-Phospho-D-galactose + D-glucose | cytosol | 3.2.1.85 | - | -
6-phospho-beta-galactosidase | H2O + Lactose 6-phosphate <-> 6-Phospho-D-galactose + beta D-glucose | cytosol | 3.2.1.85 | HMPREF9397_RS10395 or WP_002894737.1 | -
galactose-6-phosphate isomerase | 6-Phospho-D-galactose <-> D-Tagatose 6-phosphate | cytosol | 5.3.1.26 | HMPREF9397_RS10430 or HMPREF9397_RS10425 | -
3-Ketolactose galactohydrolase | 3-Ketolactose + H2O <-> 3-Keto-beta-D-galactose + beta D-glucose | cytosol | - | WP_032913071.1 or WP_002919787.1 or HMPREF9397_RS00300 or HMPREF9397_RS03860 | -
2-dehydro-3-deoxy-6-phosphogalactonate aldolase | 2-Dehydro-3-deoxy-D-galactonate 6-phosphate <-> Glyceraldehyde 3-phosphate + Pyruvate | cytosol | 4.1.2.21 | HMPREF9397_RS03480 | -
Tagatose-bisphosphate aldolase | D-Tagatose 1,6-biphosphate <-> Dihydroxyacetone phosphate + Glyceraldehyde 3-phosphate | cytosol | 4.1.2.40 | HMPREF9397_RS00330 or HMPREF9397_RS10415 | -
b-galactosidase | H2O + Lactose -> D-Galactose + D-glucose | cytosol | 3.2.1.23 | (WP_032913071.1 or HMPREF9397_RS00300 or HMPREF9397_RS03860 or WP_002919787.1) or (WP_002919787.1 or HMPREF9397_RS03860 or HMPREF9397_RS00300 or WP_032913071.1) | -
Galactokinase | ATP + D-Galactose -> ADP + D-galactopyranose 1-phosphate + H+ | cytosol | 2.7.1.6 | WP_002919159.1 or HMPREF9397_RS07265 | -
Galactose-1-Phosphate Uridylyltransferase | D-galactopyranose 1-phosphate + H+ + UTP <-> Diphosphate + UDP-D-galactose(2-) | cytosol | 2.7.7.10, 2.7.7.64 | HMPREF9397_RS07270 or WP_002919158.1 | -
UDPglucose 4-Epimerase | UDPglucose <-> UDP-D-galactose(2-) | cytosol | 5.1.3.2 | HMPREF9397_RS00680 | -
UDPglucose-Hexose-1-Phosphate Uridylyltransferase | D-galactopyranose 1-phosphate + UDPglucose <-> D-Glucose 1-phosphate + UDP-D-galactose(2-) | cytosol | 2.7.7.12 | - | -
UTP-Glucose-1-Phosphate Uridylyltransferase | D-Glucose 1-phosphate + H+ + UTP <-> Diphosphate + UDPglucose | cytosol | 2.7.7.9 | WP_002917798.1 or HMPREF9397_RS00945 | -
1,4-Lactone hydroxyacylhydrolase | 1,4-Lactone + H2O <-> 4-Hydroxyacid + H+ | cytosol | - | WP_002920036.1 | -

Genes: HMPREF9397_RS10395, WP_002894737.1, HMPREF9397_RS03480, HMPREF9397_RS10430, HMPREF9397_RS10425, WP_002919159.1, HMPREF9397_RS07265, HMPREF9397_RS07270, WP_002919158.1, WP_002917798.1, HMPREF9397_RS00945, WP_032913071.1, WP_002919787.1, HMPREF9397_RS00300, HMPREF9397_RS03860, WP_002920036.1, HMPREF9397_RS00330, HMPREF9397_RS10415, HMPREF9397_RS00680